iHsaEC21 (MSBIDynamics/HMPV-Host-VBOF): phytate degradation I
Organism: an organism or community that the file does not name
4 reactions and 2 genes.
The model file names no subsystems; reactions are grouped by the subsystem or pathway that their identifiers have in BiGG, VMH, KEGG or MetaCyc, so a group may be only a fragment of its pathway.

1. RXN-7250, EC 3.1.3.62
   D-myo-inositol (1,2,3) trisphosphate + H2O <=> D-myo-inositol (1,2) bisphosphate + Phosphate  (CCO-CYTOSOL)
   Genes: MINPP1 [HS03025]

2. RXN-7246, EC 3.1.3.62
   D-myo-inositol (1,2) bisphosphate + H2O <=> 1D-myo-inositol 2-monophosphate + Phosphate  (CCO-CYTOSOL)
   Genes: MINPP1 [HS03025]

3. RXN-7253, EC 3.1.3.25
   1D-myo-inositol 2-monophosphate + H2O <=> myo-inositol + Phosphate  (CCO-CYTOSOL)
   Genes: IMPAD1 [HS02567]
   Rhea 44153

4. RXN-10942, EC 3.1.3.62
   phytate + H2O <=> D-myo-inositol (1,2,3,5,6) pentakisphosphate + Phosphate  (CCO-CYTOSOL)
   Genes: MINPP1 [HS03025]
   Rhea 20960

Genes: IMPAD1, MINPP1